Glutamine, Glutamate, Aspartate and Asparagine Biosynthesis in Thermoanaerobacter sp. X514
Subsystem of Thermoanaerobacter_sp._X514_SEED_model (yw595/SEED), a genome-scale metabolic model of Thermoanaerobacter sp. X514. It holds 8 reactions and 14 genes.

reaction | equation | compartment | EC | gene rule | PMID
L-aspartate:L-glutamine amido-ligase (AMP-forming) | H2O + ATP + L-Aspartate + L-Glutamine => PPi + AMP + L-Glutamate + L-Asparagine | cytosol | 6.3.5.4 | (peg.2054) or (peg.447) | -
L-Glutamate:NADP+ oxidoreductase (transaminating) | NADP + 2 L-Glutamate <=> NADPH + 2-Oxoglutarate + L-Glutamine + H+ | cytosol | 1.4.1.13 | peg.543 and peg.635 | -
L-Glutamate:NAD+ oxidoreductase (deaminating) | H2O + NAD + L-Glutamate <=> NADH + NH3 + 2-Oxoglutarate + H+ | cytosol | 1.4.1.2 | (peg.1554) or (peg.1561) | -
L-Aspartate:2-oxoglutarate aminotransferase | 2-Oxoglutarate + L-Aspartate <=> L-Glutamate + Oxaloacetate | cytosol | 2.6.1.1 | (peg.1583) or (peg.180) or (peg.2123) | -
L-Glutamate:ammonia ligase (ADP-forming) | ATP + NH3 + L-Glutamate => ADP + Phosphate + L-Glutamine + H+ | cytosol | 6.3.1.2 | (peg.2126) or (peg.538) | -
L-Glutamate racemase | L-Glutamate <=> D-Glutamate | cytosol | 5.1.1.3 | peg.511 | -
L-Asparagine amidohydrolase | H2O + L-Asparagine => NH3 + L-Aspartate | cytosol | 3.5.1.38 | peg.1303 | -
L-Aspartate ammonia-lyase | L-Aspartate <=> NH3 + Fumarate | cytosol | 4.3.1.1 | peg.665 | -

Genes: peg.2054, peg.447, peg.1303, peg.543, peg.635, peg.2126, peg.538, peg.511, peg.1554, peg.1561, peg.665, peg.1583, peg.180, peg.2123